# Carbon metabolism - Synechocystis sp. IPPAS B-1465
KEGG pathway syo01200
Organism: Synechocystis sp. IPPAS B-1465 (Prokaryotes > Bacteria > Cyanobacteriota > Synechocystis)
Genes are placed on KEGG's reference pathway by orthology. The organism may not use every step.
Class: Pathway map

Carbon metabolism is the most basic aspect of life. This map presents an overall view of central carbon metabolism, where the number of carbons is shown for each compound denoted by a circle, excluding a cofactor (CoA, CoM, THF, or THMPT) that is replaced by an asterisk. The map contains carbon utilization pathways of glycolysis (map00010), pentose phosphate pathway (map00030), and citrate cycle (map00020), and six known carbon fixation pathways (map00710 and map00720) as well as some pathways of methane metabolism (map00680). The six carbon fixation pathways are: (1) reductive pentose phosphate cycle (Calvin cycle) in plants and cyanobacteria that perform oxygenic photosynthesis, (2) reductive citrate cycle in photosynthetic green sulfur bacteria and some chemolithoautotrophs, (3) 3-hydroxypropionate bi-cycle in photosynthetic green nonsulfur bacteria, two variants of 4-hydroxybutyrate pathways in Crenarchaeota called (4) hydroxypropionate-hydroxybutyrate cycle and (5) dicarboxylate-hydroxybutyrate cycle, and (6) reductive acetyl-CoA pathway in methanogenic bacteria.

[Reductive pentose phosphate cycle (Calvin cycle) (module M00165, complete in this genome)]
1) CO2 + D-Ribulose 1,5-bisphosphate => 3-Phospho-D-glycerate. D-Ribulose 1,5-bisphosphate + CO2 + H2O <=> 2 3-Phospho-D-glycerate (R00024, EC 4.1.1.39). Catalysed by ribulose-bisphosphate carboxylase large chain: rbcL (C7I86_11625); ribulose-bisphosphate carboxylase small chain: C7I86_11635.
2) 3-Phospho-D-glycerate <=> 3-Phospho-D-glyceroyl phosphate. ATP + 3-Phospho-D-glycerate <=> ADP + 3-Phospho-D-glyceroyl phosphate (R01512, EC 2.7.2.3). Catalysed by phosphoglycerate kinase: pgk (C7I86_10170).
3) 3-Phospho-D-glyceroyl phosphate <=> D-Glyceraldehyde 3-phosphate. D-Glyceraldehyde 3-phosphate + Orthophosphate + NAD+ <=> 3-Phospho-D-glyceroyl phosphate + NADH + H+ (R01061, EC 1.2.1.12, 1.2.1.59). Catalysed by glyceraldehyde 3-phosphate dehydrogenase (phosphorylating): gap (C7I86_05365); glyceraldehyde-3-phosphate dehydrogenase (NAD(P)+) (phosphorylating): gap (C7I86_15305). Alternatively: D-Glyceraldehyde 3-phosphate + Orthophosphate + NADP+ <=> 3-Phospho-D-glyceroyl phosphate + NADPH + H+ (R01063, EC 1.2.1.59). Catalysed by glyceraldehyde-3-phosphate dehydrogenase (NAD(P)+) (phosphorylating): gap.
4) D-Glyceraldehyde 3-phosphate <=> Glycerone phosphate (R01015, EC 5.3.1.1). Catalysed by triosephosphate isomerase (TIM): C7I86_11380.
5) D-Glyceraldehyde 3-phosphate + Glycerone phosphate <=> D-Fructose 1,6-bisphosphate. D-Fructose 1,6-bisphosphate <=> Glycerone phosphate + D-Glyceraldehyde 3-phosphate (R01068, EC 4.1.2.13). Catalysed by fructose-bisphosphate aldolase, class I: C7I86_09525; fructose-bisphosphate aldolase, class II: fba (C7I86_11595).
6) D-Fructose 1,6-bisphosphate => D-Fructose 6-phosphate. D-Fructose 1,6-bisphosphate + H2O <=> D-Fructose 6-phosphate + Orthophosphate (R00762, EC 3.1.3.11). Catalysed by fructose-1,6-bisphosphatase I: C7I86_09600; fructose-1,6-bisphosphatase II / sedoheptulose-1,7-bisphosphatase: glpX (C7I86_07315).
7) D-Fructose 6-phosphate + D-Glyceraldehyde 3-phosphate <=> D-Erythrose 4-phosphate + D-Xylulose 5-phosphate (R01067, EC 2.2.1.1). Catalysed by transketolase: tkt (C7I86_03805).
8) D-Erythrose 4-phosphate + Glycerone phosphate => Sedoheptulose 1,7-bisphosphate. Sedoheptulose 1,7-bisphosphate <=> Glycerone phosphate + D-Erythrose 4-phosphate (R01829, EC 4.1.2.13). Catalysed by fructose-bisphosphate aldolase, class I: C7I86_09525; fructose-bisphosphate aldolase, class II: fba.
9) From the product of step 7: D-Erythrose 4-phosphate + D-Fructose 6-phosphate <=> Sedoheptulose 7-phosphate + D-Glyceraldehyde 3-phosphate. Sedoheptulose 7-phosphate + D-Glyceraldehyde 3-phosphate <=> D-Erythrose 4-phosphate + D-Fructose 6-phosphate (R08575, EC 2.2.1.2). Catalysed by transaldolase: tal (C7I86_01225).
10) From the product of step 8: Sedoheptulose 1,7-bisphosphate => Sedoheptulose 7-phosphate. Sedoheptulose 1,7-bisphosphate + H2O <=> Sedoheptulose 7-phosphate + Orthophosphate (R01845, EC 3.1.3.11, 3.1.3.37). Catalysed by fructose-1,6-bisphosphatase II / sedoheptulose-1,7-bisphosphatase: glpX.
11) Sedoheptulose 7-phosphate + D-Glyceraldehyde 3-phosphate <=> D-Ribose 5-phosphate + D-Xylulose 5-phosphate (R01641, EC 2.2.1.1). Catalysed by transketolase: tkt.
12) D-Ribose 5-phosphate <=> D-Ribulose 5-phosphate (R01056, EC 5.3.1.6). Catalysed by ribose 5-phosphate isomerase A: C7I86_12815; ribose 5-phosphate isomerase B: C7I86_09130.
13) From the product of step 11: D-Xylulose 5-phosphate <=> D-Ribulose 5-phosphate. D-Ribulose 5-phosphate <=> D-Xylulose 5-phosphate (R01529, EC 5.1.3.1). Catalysed by ribulose-phosphate 3-epimerase: C7I86_08100.
14) D-Ribulose 5-phosphate => D-Ribulose 1,5-bisphosphate. ATP + D-Ribulose 5-phosphate <=> ADP + D-Ribulose 1,5-bisphosphate (R01523, EC 2.7.1.19). Catalysed by phosphoribulokinase: C7I86_09805.

[Pentose phosphate pathway (Pentose phosphate cycle) (module M00004, complete in this genome)]
1) beta-D-Glucose 6-phosphate => D-Glucono-1,5-lactone 6-phosphate. beta-D-Glucose 6-phosphate + NADP+ <=> D-Glucono-1,5-lactone 6-phosphate + NADPH + H+ (R02736, EC 1.1.1.363, 1.1.1.49). Catalysed by glucose-6-phosphate 1-dehydrogenase: C7I86_04510. Alternatively: beta-D-Glucose 6-phosphate + NAD+ <=> D-Glucono-1,5-lactone 6-phosphate + NADH + H+ (R10907, EC 1.1.1.363). Catalysed by glucose-6-phosphate 1-dehydrogenase: C7I86_04510.
2) D-Glucono-1,5-lactone 6-phosphate => 6-Phospho-D-gluconate. D-Glucono-1,5-lactone 6-phosphate + H2O <=> 6-Phospho-D-gluconate (R02035, EC 3.1.1.31). Catalysed by 6-phosphogluconolactonase: pgl (C7I86_15830).
3) 6-Phospho-D-gluconate => D-Ribulose 5-phosphate. 6-Phospho-D-gluconate + NADP+ <=> D-Ribulose 5-phosphate + CO2 + NADPH + H+ (R01528, EC 1.1.1.44). Catalysed by 6-phosphogluconate dehydrogenase: C7I86_11185. Alternatively: 6-Phospho-D-gluconate + NAD+ <=> D-Ribulose 5-phosphate + CO2 + NADH + H+ (R10221, EC 1.1.1.343). Catalysed by 6-phosphogluconate dehydrogenase: C7I86_11185.
4) D-Ribulose 5-phosphate <=> D-Xylulose 5-phosphate. Reaction R01529 (C7I86_08100), as in step 13 of module M00165.
5) From the product of step 3: D-Ribulose 5-phosphate <=> D-Ribose 5-phosphate. Reaction R01056 (C7I86_12815, C7I86_09130), as in step 12 of module M00165.
6) D-Ribose 5-phosphate + D-Xylulose 5-phosphate <=> Sedoheptulose 7-phosphate + D-Glyceraldehyde 3-phosphate. Reaction R01641 (tkt), as in step 11 of module M00165.
7) Sedoheptulose 7-phosphate + D-Glyceraldehyde 3-phosphate <=> D-Erythrose 4-phosphate + D-Fructose 6-phosphate. Reaction R08575 (tal), as in step 9 of module M00165.
8) D-Erythrose 4-phosphate + D-Xylulose 5-phosphate <=> D-Fructose 6-phosphate + D-Glyceraldehyde 3-phosphate. Reaction R01067 (tkt), as in step 7 of module M00165.
9) D-Fructose 6-phosphate <=> alpha-D-Glucose 6-phosphate. alpha-D-Glucose 6-phosphate <=> D-Fructose 6-phosphate (R13199, EC 5.3.1.9). Catalysed by glucose-6-phosphate isomerase: pgi (C7I86_08265).
10) alpha-D-Glucose 6-phosphate <=> beta-D-Glucose 6-phosphate (R02739, EC 5.3.1.9). Catalysed by glucose-6-phosphate isomerase: pgi.

[Glycolysis (Embden-Meyerhof pathway), glucose => pyruvate (module M00001, complete in this genome)]
1) alpha-D-Glucose => alpha-D-Glucose 6-phosphate. ATP + alpha-D-Glucose <=> ADP + alpha-D-Glucose 6-phosphate (R01786, EC 2.7.1.2). Catalysed by glucokinase: glk (C7I86_13855); glucokinase: C7I86_10790.
2) alpha-D-Glucose 6-phosphate <=> D-Fructose 6-phosphate. Reaction R13199 (pgi), as in step 9 of module M00004.
3) D-Fructose 6-phosphate => D-Fructose 1,6-bisphosphate. ATP + D-Fructose 6-phosphate <=> ADP + D-Fructose 1,6-bisphosphate (R00756, EC 2.7.1.11). Catalysed by ATP-dependent phosphofructokinase / diphosphate-dependent phosphofructokinase: C7I86_01400, C7I86_14665.
4) D-Fructose 1,6-bisphosphate <=> Glycerone phosphate + D-Glyceraldehyde 3-phosphate. Reaction R01068 (C7I86_09525, fba), as in step 5 of module M00165.
5) Glycerone phosphate <=> D-Glyceraldehyde 3-phosphate. Reaction R01015 (C7I86_11380), as in step 4 of module M00165.
6) D-Glyceraldehyde 3-phosphate <=> 3-Phospho-D-glyceroyl phosphate. Reaction R01061 (gap), as in step 3 of module M00165. Alternatively: Reaction R01063 (gap), as in step 3 of module M00165.
7) 3-Phospho-D-glyceroyl phosphate <=> 3-Phospho-D-glycerate. Reaction R01512 (pgk), as in step 2 of module M00165.
8) 3-Phospho-D-glycerate <=> 2-Phospho-D-glycerate. 2-Phospho-D-glycerate <=> 3-Phospho-D-glycerate (R01518, EC 5.4.2.12). Catalysed by 2,3-bisphosphoglycerate-independent phosphoglycerate mutase: C7I86_10645.
9) 2-Phospho-D-glycerate <=> Phosphoenolpyruvate. 2-Phospho-D-glycerate <=> Phosphoenolpyruvate + H2O (R00658, EC 4.2.1.11). Catalysed by enolase 1/2/3: C7I86_15950.
10) Phosphoenolpyruvate => Pyruvate. ATP + Pyruvate <=> ADP + Phosphoenolpyruvate (R00200, EC 2.7.1.40). Catalysed by pyruvate kinase: pyk (C7I86_05180), pyk (C7I86_13905).

[Glycine cleavage system (module M00621, complete in this genome)]
1) Glycine + Lipoylprotein <=> [Protein]-S8-aminomethyldihydrolipoyllysine + CO2 (R03425, EC 1.4.4.2). Catalysed by glycine cleavage system P protein (glycine dehydrogenase): gcvP (C7I86_10140).
2) [Protein]-S8-aminomethyldihydrolipoyllysine + Tetrahydrofolate <=> Dihydrolipoylprotein + 5,10-Methylenetetrahydrofolate + Ammonia (R04125, EC 2.1.2.10). Catalysed by glycine cleavage system T protein (aminomethyltransferase): gcvT (C7I86_10940).
3) Dihydrolipoylprotein => Lipoylprotein. Dihydrolipoylprotein + NAD+ <=> Lipoylprotein + NADH + H+ (R03815, EC 1.8.1.4). Catalysed by dihydrolipoyl dehydrogenase: lpdA (C7I86_00925).
4) From the substrate of step 2: Glycine + Tetrahydrofolate => Ammonia + 5,10-Methylenetetrahydrofolate. Glycine + Tetrahydrofolate + NAD+ <=> 5,10-Methylenetetrahydrofolate + Ammonia + CO2 + NADH + H+ (R01221, EC 1.4.1.27). Catalysed by glycine cleavage system P protein (glycine dehydrogenase): gcvP; dihydrolipoyl dehydrogenase: lpdA; glycine cleavage system T protein (aminomethyltransferase): gcvT; glycine cleavage system H protein: gcvH (C7I86_05315).

[Citrate cycle, first carbon oxidation, oxaloacetate => 2-oxoglutarate (module M00010, complete in this genome)]
1) Oxaloacetate + Acetyl-CoA <=> Citrate. Citrate + CoA <=> Acetyl-CoA + H2O + Oxaloacetate (R00351, EC 2.3.3.1, 2.3.3.5). Catalysed by citrate synthase: C7I86_12015.
2) Citrate => Isocitrate. Citrate <=> cis-Aconitate + H2O (R01325, EC 4.2.1.3). Catalysed by aconitate hydratase 2 / 2-methylisocitrate dehydratase: acnB (C7I86_15625). Then: Isocitrate <=> cis-Aconitate + H2O (R01900, EC 4.2.1.3). Catalysed by aconitate hydratase 2 / 2-methylisocitrate dehydratase: acnB. Alternatively: Citrate <=> Isocitrate (R01324, EC 4.2.1.3). Catalysed by aconitate hydratase 2 / 2-methylisocitrate dehydratase: acnB.
3) Isocitrate => 2-Oxoglutarate. Isocitrate + NADP+ <=> Oxalosuccinate + NADPH + H+ (R01899, EC 1.1.1.42). Catalysed by isocitrate dehydrogenase: C7I86_01355. Then: Oxalosuccinate <=> 2-Oxoglutarate + CO2 (R00268, EC 1.1.1.42). Catalysed by isocitrate dehydrogenase: C7I86_01355. Alternatively: Isocitrate + NADP+ <=> 2-Oxoglutarate + CO2 + NADPH + H+ (R00267, EC 1.1.1.42). Catalysed by isocitrate dehydrogenase: C7I86_01355.

[Pyruvate oxidation, pyruvate => acetyl-CoA (module M00307, complete in this genome)]
1) Pyruvate + Thiamin diphosphate => 2-(alpha-Hydroxyethyl)thiamine diphosphate. Pyruvate + Thiamin diphosphate <=> 2-(alpha-Hydroxyethyl)thiamine diphosphate + CO2 (R00014, EC 1.2.4.1). Catalysed by pyruvate dehydrogenase E1 component subunit alpha: pdhA (C7I86_10545); pyruvate dehydrogenase E1 component subunit beta: C7I86_04480.
2) 2-(alpha-Hydroxyethyl)thiamine diphosphate + Enzyme N6-(lipoyl)lysine <=> [Dihydrolipoyllysine-residue acetyltransferase] S-acetyldihydrolipoyllysine + Thiamin diphosphate (R03270, EC 1.2.4.1). Catalysed by pyruvate dehydrogenase E1 component subunit alpha: pdhA; pyruvate dehydrogenase E1 component subunit beta: C7I86_04480.
3) [Dihydrolipoyllysine-residue acetyltransferase] S-acetyldihydrolipoyllysine => Acetyl-CoA + Enzyme N6-(dihydrolipoyl)lysine. Acetyl-CoA + Enzyme N6-(dihydrolipoyl)lysine <=> CoA + [Dihydrolipoyllysine-residue acetyltransferase] S-acetyldihydrolipoyllysine (R02569, EC 2.3.1.12). Catalysed by pyruvate dehydrogenase E2 component (dihydrolipoyllysine-residue acetyltransferase): C7I86_10660.
  Alternative to steps 1-3: Pyruvate => Acetyl-CoA. Pyruvate + CoA + NAD+ <=> Acetyl-CoA + CO2 + NADH + H+ (R00209, EC 1.2.1.104). Catalysed by pyruvate dehydrogenase E1 component subunit alpha: pdhA; pyruvate dehydrogenase E1 component subunit beta: C7I86_04480; dihydrolipoyl dehydrogenase: lpdA; pyruvate dehydrogenase E2 component (dihydrolipoyllysine-residue acetyltransferase): C7I86_10660. Alternatively: 2 Reduced ferredoxin + Acetyl-CoA + CO2 + 2 H+ <=> 2 Oxidized ferredoxin + Pyruvate + CoA (R01196, EC 1.2.7.1). Catalysed by pyruvate-ferredoxin/flavodoxin oxidoreductase: nifJ (C7I86_14685). Alternatively: Pyruvate + CoA + Oxidized flavodoxin <=> Acetyl-CoA + CO2 + Reduced flavodoxin (R10866, EC 1.2.8.1). Catalysed by pyruvate-ferredoxin/flavodoxin oxidoreductase: nifJ.
4) Enzyme N6-(dihydrolipoyl)lysine => Enzyme N6-(lipoyl)lysine. Enzyme N6-(dihydrolipoyl)lysine + NAD+ <=> Enzyme N6-(lipoyl)lysine + NADH + H+ (R07618, EC 1.8.1.4). Catalysed by dihydrolipoyl dehydrogenase: lpdA.

[Cysteine biosynthesis, serine => cysteine (module M00021, complete in this genome)]
1) L-Serine => O-Acetyl-L-serine. L-Serine + Acetyl-CoA <=> O-Acetyl-L-serine + CoA (R00586, EC 2.3.1.30). Catalysed by serine O-acetyltransferase: cysE (C7I86_08255).
2) O-Acetyl-L-serine + Hydrogen sulfide => L-Cysteine. O-Acetyl-L-serine + Hydrogen sulfide <=> L-Cysteine + Acetate (R00897, EC 2.5.1.47). Catalysed by cysteine synthase: C7I86_00445, cysK (C7I86_04505).

[Phosphate acetyltransferase-acetate kinase pathway, acetyl-CoA => acetate (module M00579, complete in this genome)]
1) Acetyl-CoA <=> Acetyl phosphate. Acetyl-CoA + Orthophosphate <=> CoA + Acetyl phosphate (R00230, EC 2.3.1.8). Catalysed by phosphate acetyltransferase: C7I86_05865.
2) Acetyl phosphate <=> Acetate. ATP + Acetate <=> ADP + Acetyl phosphate (R00315, EC 2.7.2.1). Catalysed by acetate kinase: C7I86_03170.

[CAM (Crassulacean acid metabolism), dark (module M00168, complete in this genome)]
1) Phosphoenolpyruvate + CO2 => Oxaloacetate. Orthophosphate + Oxaloacetate <=> H2O + Phosphoenolpyruvate + CO2 (R00345, EC 4.1.1.31). Catalysed by phosphoenolpyruvate carboxylase: C7I86_09470.
2) Oxaloacetate <=> (S)-Malate. (S)-Malate + NAD+ <=> Oxaloacetate + NADH + H+ (R00342, EC 1.1.1.37). Catalysed by malate dehydrogenase: mdh (C7I86_13125).

[Reductive citrate cycle (Arnon-Buchanan cycle) (module M00173, partly present)]
1) Acetyl-CoA <=> Pyruvate. Reaction R01196 (nifJ), as in the alternative to steps 1-3 of module M00307. Alternatively: Reaction R10866 (nifJ), as in the alternative to steps 1-3 of module M00307.
2) Pyruvate => Phosphoenolpyruvate. ATP + Pyruvate + H2O <=> AMP + Phosphoenolpyruvate + Orthophosphate (R00199, EC 2.7.9.2). Catalysed by pyruvate, water dikinase: C7I86_14150.
3) Phosphoenolpyruvate => Oxaloacetate. Reaction R00345 (C7I86_09470), as in step 1 of module M00168.
4) Oxaloacetate <=> (S)-Malate. Reaction R00342 (mdh), as in step 2 of module M00168.
5) (S)-Malate <=> Fumarate. (S)-Malate <=> Fumarate + H2O (R01082, EC 4.2.1.2). Catalysed by fumarate hydratase, class II: fumC (C7I86_11675).
6) Fumarate <=> Succinate. Quinone + Succinate <=> Hydroquinone + Fumarate (R02164, EC 1.3.5.1). Catalysed by succinate dehydrogenase flavoprotein subunit: C7I86_04875; succinate dehydrogenase iron-sulfur subunit: C7I86_06190, C7I86_13460; succinate dehydrogenase cytochrome b subunit: C7I86_12855.
7) Succinate <=> Succinyl-CoA. ATP + Succinate + CoA <=> ADP + Orthophosphate + Succinyl-CoA (R00405, EC 6.2.1.5). Catalysed by succinyl-CoA synthetase alpha subunit: C7I86_09405; succinyl-CoA synthetase beta subunit: C7I86_01925.
8) Succinyl-CoA <=> 2-Oxoglutarate. Reaction R01197. No gene is listed for this step.
9) 2-Oxoglutarate <=> Isocitrate. Reaction R00267 (C7I86_01355), as in step 3 of module M00010.
10) Isocitrate => cis-Aconitate. Reaction R01900 (acnB), as in step 2 of module M00010.
11) cis-Aconitate => Citrate. Reaction R01325 (acnB), as in step 2 of module M00010.
12) Citrate => (3S)-Citryl-CoA. Reaction R01322. No gene is listed for this step.
13) (3S)-Citryl-CoA => Oxaloacetate + Acetyl-CoA. Reaction R00354. No gene is listed for this step.

[Further reactions]
  Acetyl-CoA => Malonyl-CoA. ATP + Acetyl-CoA + HCO3- <=> ADP + Orthophosphate + Malonyl-CoA (R00742, EC 6.4.1.2). Catalysed by acetyl-CoA carboxylase, biotin carboxylase subunit: accC (C7I86_12210); acetyl-CoA carboxylase carboxyl transferase subunit alpha: C7I86_15975; acetyl-CoA carboxylase carboxyl transferase subunit beta: C7I86_11110; acetyl-CoA carboxylase biotin carboxyl carrier protein: C7I86_11950.
  Acetoacetyl-CoA <=> Acetyl-CoA. 2 Acetyl-CoA <=> CoA + Acetoacetyl-CoA (R00238, EC 2.3.1.9). Catalysed by acetyl-CoA C-acetyltransferase: C7I86_06765.
  Acetoacetyl-CoA <=> (R)-3-Hydroxybutanoyl-CoA. (R)-3-Hydroxybutanoyl-CoA + NADP+ <=> Acetoacetyl-CoA + NADPH + H+ (R01977, EC 1.1.1.36). Catalysed by acetoacetyl-CoA reductase: C7I86_06770.
  D-Ribulose 1,5-bisphosphate => 2-Phosphoglycolate + 3-Phospho-D-glycerate. D-Ribulose 1,5-bisphosphate + Oxygen <=> 3-Phospho-D-glycerate + 2-Phosphoglycolate (R03140, EC 4.1.1.39). Catalysed by ribulose-bisphosphate carboxylase large chain: rbcL; ribulose-bisphosphate carboxylase small chain: C7I86_11635.
  Glycine => L-Serine. 5,10-Methylenetetrahydrofolate + Glycine + H2O <=> Tetrahydrofolate + L-Serine (R00945, EC 2.1.2.1). Catalysed by glycine hydroxymethyltransferase: glyA (C7I86_02825).
  (S)-Malate <=> Pyruvate. (S)-Malate + NAD+ <=> Pyruvate + CO2 + NADH + H+ (R00214, EC 1.1.1.38). Catalysed by malate dehydrogenase (oxaloacetate-decarboxylating): C7I86_00440.
  Acetate => Acetyl-CoA. ATP + Acetate + CoA <=> AMP + Diphosphate + Acetyl-CoA (R00235, EC 6.2.1.1). Catalysed by acetyl-CoA synthetase: acs (C7I86_13275).
  10-Formyltetrahydrofolate => 5,10-Methenyltetrahydrofolate. 5,10-Methenyltetrahydrofolate + H2O <=> 10-Formyltetrahydrofolate + H+ (R01655, EC 3.5.4.9). Catalysed by methylenetetrahydrofolate dehydrogenase (NADP+) / methenyltetrahydrofolate cyclohydrolase: C7I86_11355.
  5,10-Methenyltetrahydrofolate => 5,10-Methylenetetrahydrofolate. 5,10-Methylenetetrahydrofolate + NADP+ <=> 5,10-Methenyltetrahydrofolate + NADPH (R01220, EC 1.5.1.5). Catalysed by methylenetetrahydrofolate dehydrogenase (NADP+) / methenyltetrahydrofolate cyclohydrolase: C7I86_11355.
  5,10-Methylenetetrahydrofolate => 5-Methyltetrahydrofolate. 5-Methyltetrahydrofolate + NAD+ <=> 5,10-Methylenetetrahydrofolate + NADH + H+ (R07168, EC 1.5.1.54). Catalysed by methylenetetrahydrofolate reductase (NADH): C7I86_05950.
  2-Dehydro-3-deoxy-6-phospho-D-gluconate <=> D-Glyceraldehyde 3-phosphate + Pyruvate (R05605, EC 4.1.2.14). Catalysed by 2-dehydro-3-deoxyphosphogluconate aldolase / (4S)-4-hydroxy-2-oxoglutarate aldolase: C7I86_13965.
  3-Phospho-D-glycerate => 3-Phosphonooxypyruvate. 3-Phospho-D-glycerate + NAD+ <=> 3-Phosphonooxypyruvate + NADH + H+ (R01513, EC 1.1.1.95). Catalysed by D-3-phosphoglycerate dehydrogenase / 2-oxoglutarate reductase: C7I86_06745.
  D-Ribose 5-phosphate <=> 5-Phospho-alpha-D-ribose 1-diphosphate. ATP + D-Ribose 5-phosphate <=> AMP + 5-Phospho-alpha-D-ribose 1-diphosphate (R01049, EC 2.7.6.1). Catalysed by ribose-phosphate pyrophosphokinase: C7I86_13820.
  (Z)-But-2-ene-1,2,3-tricarboxylate <=> (2S,3R)-3-Hydroxybutane-1,2,3-tricarboxylate. (2S,3R)-3-Hydroxybutane-1,2,3-tricarboxylate <=> (Z)-But-2-ene-1,2,3-tricarboxylate + H2O (R04425, EC 4.2.1.99). Catalysed by aconitate hydratase 2 / 2-methylisocitrate dehydratase: acnB.
  2-Oxoglutarate => Succinyl-CoA. 2-Oxoglutarate + CoA + NAD+ <=> Succinyl-CoA + CO2 + NADH + H+ (R08549, EC 1.2.1.105). Catalysed by dihydrolipoyl dehydrogenase: lpdA.
  alpha-D-Glucose 6-phosphate <=> beta-D-Fructose 6-phosphate (R02740, EC 5.3.1.9). Catalysed by glucose-6-phosphate isomerase: pgi.
  L-Serine => Ammonia + Pyruvate. L-Serine <=> Pyruvate + Ammonia (R00220, EC 4.3.1.19). Catalysed by threonine dehydratase: ilvA (C7I86_04275).
  Ammonia => Carbamoyl phosphate. ATP + Ammonia + HCO3- <=> ADP + Carbamoyl phosphate + H2O (R00150, EC 2.7.2.2). Catalysed by carbamate kinase: arcC (C7I86_16520).
  Formaldehyde => Formate. S-Formylglutathione + H2O <=> Formate + Glutathione (R00527, EC 3.1.2.12). Catalysed by S-formylglutathione hydrolase: fghA (C7I86_03040).
  Formaldehyde => Formate. S-(Hydroxymethyl)glutathione + NAD+ <=> S-Formylglutathione + NADH + H+ (R06983, EC 1.1.1.284). Catalysed by S-(hydroxymethyl)glutathione dehydrogenase / alcohol dehydrogenase: C7I86_03045.
  Links beta-D-Glucose and D-Glucono-1,5-lactone. beta-D-Glucose + NAD+ <=> D-Glucono-1,5-lactone + NADH + H+ (R01520, EC 1.1.1.47). Catalysed by glucose 1-dehydrogenase: C7I86_05985.
  Links beta-D-Glucose and D-Glucono-1,5-lactone. beta-D-Glucose + NADP+ <=> D-Glucono-1,5-lactone + NADPH + H+ (R01521, EC 1.1.1.47). Catalysed by glucose 1-dehydrogenase: C7I86_05985.

[Modules complete in this genome]
  Cysteine biosynthesis, serine => cysteine (M00021)
  Citrate cycle, first carbon oxidation, oxaloacetate => 2-oxoglutarate (M00010)
  Glycolysis, core module involving three-carbon compounds (M00002)
  Pentose phosphate pathway (Pentose phosphate cycle) (M00004)
  PRPP biosynthesis, ribose-5P => PRPP (M00005)
  Pentose phosphate pathway, oxidative phase, glucose-6P => ribulose-5P (M00006)
  Glycolysis (Embden-Meyerhof pathway), glucose => pyruvate (M00001)
  Pentose phosphate pathway, non-oxidative phase, fructose-6P => ribose-5P (M00007)
  Glycine cleavage system (M00621)
  Phosphate acetyltransferase-acetate kinase pathway, acetyl-CoA => acetate (M00579)
  CAM (Crassulacean acid metabolism), dark (M00168)
  Pyruvate oxidation, pyruvate => acetyl-CoA (M00307)
  Reductive pentose phosphate cycle (Calvin cycle) (M00165)
